One subsystem of Saccharomyces_cerevisiae_(baker's_yeast)_SEED_model (yw595/SEED), a genome-scale metabolic model of Saccharomyces cerevisiae: 3 reactions and 2 genes.
The model file names no subsystems; reactions are grouped by the subsystem or pathway that their identifiers have in BiGG, VMH, KEGG or MetaCyc, so a group may be only a fragment of its pathway.

- ATP + CoA + H+ + ocdca → PPi + AMP + strcoa in the cytosol. fatty-acid--CoA ligase (octadecanoate) (EC 6.2.1.3), encoded by YOR317WorYIL009WorYMR246W.
- ATP + CoA + H+ + Myristic acid → PPi + AMP + Myristoyl-CoA in the cytosol. fatty-acid--CoA ligase (tetradecanoate) (EC 6.2.1.3), encoded by FAA2.
- ATP + CoA + H+ + Myristic acid → PPi + AMP + Myristoyl-CoA in the cytosol. fatty-acid--CoA ligase (tetradecanoate) (EC 6.2.1.3), encoded by FAA2.

Subsystem: long-chain fatty acid activation